One subsystem of SRR9205625.asm1 (Gibbons-Lab/2021_microbiome_course_data), a genome-scale metabolic model of an organism or community that the file does not name: 23 reactions and 26 genes.
The model file names no subsystems; reactions are grouped by the subsystem or pathway that their identifiers have in BiGG, VMH, KEGG or MetaCyc, so a group may be only a fragment of its pathway.

1. Calcium transport via ABC system, EC 3.6.3.8
   ATP [cytosol] + Calcium [extracellular space] + H2O [cytosol] => ADP [cytosol] + Calcium [cytosol] + H+ [cytosol] + Phosphate [cytosol]
   Genes: k141_63_181

2. Cytochrome oxidase bd (ubiquinol-8: 2 protons)
   2 H+ [cytosol] + 0.5 O2 [cytosol] + Ubiquinol-8 [cytosol] => H2O [cytosol] + 2 H+ [extracellular space] + Ubiquinone-8 [cytosol]
   Genes: k141_42_70 or k141_63_112

3. Cytochrome oxidase bd (ubiquinol-8: 2 protons) (periplasm)
   2 H+ [cytosol] + 0.5 O2 [cytosol] + Ubiquinol-8 [cytosol] => H2O [cytosol] + 2 H+ [periplasm] + Ubiquinone-8 [cytosol]
   Genes: k141_63_112 or (k141_63_112 and k141_63_113)

4. Glycerol-3-phosphate dehydrogenase (ubiquinone-8)
   Glycerol 3-phosphate + Ubiquinone-8 => Dihydroxyacetone phosphate + Ubiquinol-8  (cytosol)
   Genes: k141_31_10

5. Hydrogenase (ubiquinone-8: 2 protons) (periplasm)
   Hydrogen [cytosol] + 2 H+ [cytosol] + Ubiquinone-8 [cytosol] => 2 H+ [periplasm] + Ubiquinol-8 [cytosol]
   Genes: k141_44_130

6. L-Lactate dehydrogenase (ubiquinone), EC 1.1.2.3
   L-Lactate + Ubiquinone-8 => Pyruvate + Ubiquinol-8  (cytosol)
   Genes: k141_19_24 and k141_19_25

7. NADH dehydrogenase (ubiquinone-8 & 3 protons) (periplasm), EC 1.6.5.3
   4 H+ [cytosol] + NADH [cytosol] + Ubiquinone-8 [cytosol] => 3 H+ [periplasm] + NAD+ [cytosol] + Ubiquinol-8 [cytosol]
   Genes: (k141_44_129 and k141_44_130 and k141_44_132 and k141_44_135 and k141_44_136 and k141_44_138) or (k141_44_129 and k141_44_130 and k141_44_131 and k141_44_132 and k141_44_134 and k141_44_135 and k141_44_136) or (k141_44_129 and k141_44_130 and k141_44_131 and k141_44_132 and k141_44_134 and k141_44_135 and k141_44_136 and k141_44_138)

8. NADH dehydrogenase (demethylmenaquinone-8 & 3 protons) (periplasm), EC 1.6.5.3
   2-Demethylmenaquinone 8 [cytosol] + 4 H+ [cytosol] + NADH [cytosol] => 2-Demethylmenaquinol 8 [cytosol] + 3 H+ [periplasm] + NAD+ [cytosol]
   Genes: (k141_44_129 and k141_44_130 and k141_44_131 and k141_44_132 and k141_44_134 and k141_44_135 and k141_44_136) or (k141_44_129 and k141_44_130 and k141_44_131 and k141_44_132 and k141_44_134 and k141_44_135 and k141_44_136 and k141_44_138)

9. NADH dehydrogenase (ubiquinone-8 )
   H+ + NADH + Ubiquinone-8 => NAD+ + Ubiquinol-8  (cytosol)
   Genes: k141_44_138 or (k141_44_130 and k141_44_131 and k141_44_132 and k141_44_134 and k141_44_135 and k141_44_136 and k141_44_137)

10. NADH dehydrogenase (demethylmenaquinone-8 & 0 protons)
   2-Demethylmenaquinone 8 + H+ + NADH => 2-Demethylmenaquinol 8 + NAD+  (cytosol)
   Genes: (k141_44_129 and k141_44_130 and k141_44_131 and k141_44_132 and k141_44_136) or (k141_44_130 and k141_44_131 and k141_44_132 and k141_44_134 and k141_44_135 and k141_44_136 and k141_44_137)

11. NAD transhydrogenase, EC 1.6.1.1, 1.6.1.2, 1.6.1.3
   NAD+ + NADPH => NADH + NADP+  (cytosol)
   Genes: k141_69_4

12. Quinol monooxygenase (Ubiquinol-8)
   2 O2 + Ubiquinol-8 => 2 H+ + 2 Superoxide anion + Ubiquinone-8  (cytosol)

13. Succinate dehyrdogenase
   FADH2 + Ubiquinone-8 => FAD + Ubiquinol-8  (cytosol)
   Genes: k141_42_155

14. Succinate dehydrogenase (irreversible)
   Ubiquinone-8 + Succinate => Fumarate + Ubiquinol-8  (cytosol)
   Genes: k141_44_48 or (k141_44_48 and k141_63_73)

15. NAD(P) transhydrogenase (periplasm), EC 1.6.1.1
   2 H+ [periplasm] + NADH [cytosol] + NADP+ [cytosol] => 2 H+ [cytosol] + NAD+ [cytosol] + NADPH [cytosol]
   Genes: k141_69_4

16. Thioredoxin reductase (NADPH), EC 1.6.4.5, 1.8.1.9
   H+ + NADPH + Oxidized thioredoxin => NADP+ + Reduced thioredoxin  (cytosol)
   Genes: k141_42_197 or k141_44_9 or k141_54_40 or k141_62_36 or (k141_44_9 and k141_62_36)

17. Cytochrome oxidase bd (menaquinol-8: 2 protons) (periplasm)
   2 H+ [cytosol] + Menaquinol 8 [cytosol] + 0.5 O2 [cytosol] => H2O [cytosol] + 2 H+ [periplasm] + Menaquinone 8 [cytosol]
   Genes: (k141_63_112 and k141_63_113) or (k141_35_35 and k141_63_112 and k141_63_113)

18. Glycerol-3-phosphate dehydrogenase (menaquinone-8)
   Glycerol 3-phosphate + Menaquinone 8 => Dihydroxyacetone phosphate + Menaquinol 8  (cytosol)
   Genes: k141_31_10

19. Trithionate Reductase
   Menaquinol 8 [cytosol] + Trithionate [periplasm] => 4 H+ [cytosol] + Menaquinone 8 [cytosol] + Sulfite [periplasm] + Thiosulfate [periplasm]

20. L-Lactate dehydrogenase (menaquinone), EC 1.1.2.3
   L-Lactate + Menaquinone 8 => Menaquinol 8 + Pyruvate  (cytosol)
   Genes: k141_19_24 and k141_19_25

21. NADH dehydrogenase (menaquinone-8 & 0 protons)
   H+ + Menaquinone 8 + NADH => Menaquinol 8 + NAD+  (cytosol)
   Genes: (k141_44_129 and k141_44_130 and k141_44_131 and k141_44_132 and k141_44_136) or (k141_44_130 and k141_44_131 and k141_44_132 and k141_44_134 and k141_44_135 and k141_44_136 and k141_44_137)

22. NADH dehydrogenase (menaquinone-8 & 3 protons) (periplasm), EC 1.6.5.3
   4 H+ [cytosol] + Menaquinone 8 [cytosol] + NADH [cytosol] => 3 H+ [periplasm] + Menaquinol 8 [cytosol] + NAD+ [cytosol]
   Genes: (k141_44_129 and k141_44_130 and k141_44_131 and k141_44_132 and k141_44_134 and k141_44_135 and k141_44_136) or (k141_44_129 and k141_44_130 and k141_44_131 and k141_44_132 and k141_44_134 and k141_44_135 and k141_44_136 and k141_44_138)

23. NADPH Quinone Reductase (Menaquinone-8)
   H+ + Menaquinone 8 + NADPH => Menaquinol 8 + NADP+  (cytosol)
   Genes: k141_44_146

Subsystem: Oxidative Phosphorylation